No description (dengxiao01/model_contorl): Sterol Metabolism
Organism: Dictyostelium discoideum
3 reactions and 3 genes.
The model file names no subsystems; reactions are grouped by the subsystem or pathway that their identifiers have in BiGG, VMH, KEGG or MetaCyc, so a group may be only a fragment of its pathway.

1. mnxr146376, EC 2.1.1.41
   (S)-S-adenosyl-L-methionine + zymosterol <=> S-adenosyl-L-homocysteine + H(+) + fecosterol  (generic compartment 1)
   Genes: smt1;DDB_G0288907

2. mnxr146459, EC 2.5.1.21
   2 (2E,6E)-farnesyl diphosphate + H(+) + NADPH <=> squalene + 2 diphosphate + NADP(+)  (generic compartment 1)
   Genes: fdfT;DDB_G0292072

3. mnxr149263, EC 1.3.1.70
   H(+) + 4,4-dimethyl-5alpha-cholesta-8,14,24-trien-3beta-ol + NADPH <=> NADP(+) + 4,4-dimethyl-5alpha-cholesta-8,24-dien-3beta-ol  (generic compartment 1)
   Genes: erg24;DDB_G0284407